One subsystem of JX_bin_10_pep (JianfengLiu1/Biohydrogen_GEMs_iMeta), a genome-scale metabolic model of an organism or community that the file does not name: 11 reactions and 5 genes.
The model file names no subsystems; reactions are grouped by the subsystem or pathway that their identifiers have in BiGG, VMH, KEGG or MetaCyc, so a group may be only a fragment of its pathway.

1. Murein D,D-carboxypeptidase (murein5p3p) (periplasm), EC 3.4.16.4
   H2O + Two linked disacharide pentapeptide and tripeptide murein units (uncrosslinked, middle of chain) → D-Alanine + Two linked disacharide tetrapeptide and tripeptide murein units (uncrosslinked, middle of chain)  (periplasm)
   Genes: JX_bin_10_GM000860

2. Murein polymerizing transglycosylase
   2 Undecaprenyl-diphospho-N-acetylmuramoyl-(N-acetylglucosamine)-L-ala-D-glu-meso-2,6-diaminopimeloyl-D-ala-D-ala [cytosol] → 2 H+ [cytosol] + Two linked disacharide pentapeptide murein units (uncrosslinked, middle of chain) [periplasm] + 2 Undecaprenyl diphosphate [cytosol]
   Genes: JX_bin_10_GM001147 or JX_bin_10_GM001151 or JX_bin_10_GM001230

3. Murein crosslinking transpeptidase 1A:(A2pm->D-ala) (periplasm)
   Two linked disacharide pentapeptide murein units (uncrosslinked, middle of chain) → D-Alanine + Two disacharide linked murein units, pentapeptide crosslinked tetrapeptide (A2pm->D-ala) (middle of chain)  (periplasm)
   Genes: JX_bin_10_GM001482

4. Murein D,D-carboxypeptidase (murein5px4p) (periplasm), EC 3.4.16.4
   H2O + Two disacharide linked murein units, pentapeptide crosslinked tetrapeptide (A2pm->D-ala) (middle of chain) → D-Alanine + Two disacharide linked murein units, tetrapeptide corsslinked tetrapeptide (A2pm->D-ala) (middle of chain)  (periplasm)
   Genes: JX_bin_10_GM000860

5. Murein crosslinking transpeptidase 1B:(A2pm->A2pm) (periplasm)
   Two linked disacharide pentapeptide murein units (uncrosslinked, middle of chain) → D-Alanyl-D-alanine + Two disacharide linked murein units, pentapeptide corsslinked tripeptide (A2pm->A2pm) (middle of chain)  (periplasm)
   Genes: JX_bin_10_GM001482

6. Murein D,D-carboxypeptidase (murein5p5p) (periplasm), EC 3.4.16.4
   H2O + Two linked disacharide pentapeptide murein units (uncrosslinked, middle of chain) → D-Alanine + Two linked disacharide pentapeptide and tetrapeptide murein units (uncrosslinked, middle of chain)  (periplasm)
   Genes: JX_bin_10_GM000860

7. Murein D,D-carboxypeptidase (murein5p4p) (periplasm), EC 3.4.16.4
   H2O + Two linked disacharide pentapeptide and tetrapeptide murein units (uncrosslinked, middle of chain) → D-Alanine + Two linked disacharide tetrapeptide murein units (uncrosslinked, middle of chain)  (periplasm)
   Genes: JX_bin_10_GM000860

8. Murein L,D-carboxypeptidase (murein4p4p) (periplasm), EC 3.4.17.13
   H2O + Two linked disacharide tetrapeptide murein units (uncrosslinked, middle of chain) → D-Alanine + Two linked disacharide tetrapeptide and tripeptide murein units (uncrosslinked, middle of chain)  (periplasm)

9. Murein polymerizing transglycosylase 2 (three linked units)
   Two linked disacharide pentapeptide murein units (uncrosslinked, middle of chain) [periplasm] + Undecaprenyl-diphospho-N-acetylmuramoyl-(N-acetylglucosamine)-L-ala-D-glu-meso-2,6-diaminopimeloyl-D-ala-D-ala [cytosol] → H+ [cytosol] + Three linked disacharide pentapeptide murein units (uncrosslinked, middle of chain) [periplasm] + Undecaprenyl diphosphate [cytosol]
   Genes: JX_bin_10_GM001151

10. Murein crosslinking transpeptidase 1A:(A2pm->D-ala) (periplasm)
   Three linked disacharide pentapeptide murein units (uncrosslinked, middle of chain) → 2 D-Alanine + Three disacharide linked murein units (pentapeptide crosslinked tetrapeptide (A2pm->D-ala) tetrapeptide corsslinked tetrapeptide (A2pm->D-ala)) (middle of chain)  (periplasm)
   Genes: JX_bin_10_GM001482

11. Murein D,D-carboxypeptidase (murein5px4px4p) (periplasm), EC 3.4.16.4
   H2O + Three disacharide linked murein units (pentapeptide crosslinked tetrapeptide (A2pm->D-ala) tetrapeptide corsslinked tetrapeptide (A2pm->D-ala)) (middle of chain) → D-Alanine + Three disacharide linked murein units (tetrapeptide crosslinked tetrapeptide (A2pm->D-ala) & tetrapeptide corsslinked tetrapeptide (A2pm->D-ala)) (middle of chain)  (periplasm)
   Genes: JX_bin_10_GM000860

Subsystem: Murein Biosynthesis